Andres (Talon-Jost/SynCom): hydrogen sulfide biosynthesis II (mammalian)
Organism: an organism or community that the file does not name
4 reactions and 5 genes.

1. L-Cysteine hydrogen-sulfide-lyase (deaminating; pyruvate-forming) (rxn00566_c0), EC 4.4.1.13, 4.4.1.6, 4.4.1.8
   H2O + L-Cysteine => H+ + Pyruvate + NH3 + H2S  (cytosol)
   Genes: gnl_DSMZ_unitig_0_quiver_consensus_2224877_2225908 or gnl_DSMZ_unitig_0_quiver_consensus_4082513_4083709 or gnl_DSMZ_unitig_0_quiver_consensus_586561_585299
   KEGG R00782; MetaNetX MNXR96994

2. L-homocysteine hydrogen-sulfide-lyase (rxn14246_c0), EC 4.4.1.2
   Homocysteine <=> H+ + H2S + 2-Aminobut-2-enoate  (cytosol)
   Genes: gnl_DSMZ_unitig_0_quiver_consensus_2224763_2225905 or gnl_DSMZ_unitig_0_quiver_consensus_4082513_4083709 or gnl_DSMZ_unitig_0_quiver_consensus_586552_585299
   KEGG R08633; MetaNetX MNXR112153

3. 2-Aminobut-2-enoate aminohydrolase (spontaneous) (rxn14167_c0), EC 4.4.1.2
   H2O + 2-Aminobut-2-enoate => NH3 + 2-Oxobutyrate  (cytosol)
   Genes: gnl_DSMZ_unitig_0_quiver_consensus_2224763_2225905 or gnl_DSMZ_unitig_0_quiver_consensus_4082513_4083709 or gnl_DSMZ_unitig_0_quiver_consensus_586552_585299
   KEGG R08637; MetaNetX MNXR112157

4. L-homocysteine hydrogen-sulfide-lyase (deaminating; 2-oxobutanoate-forming) (rxn00949_c0), EC 4.4.1.2
   H2O + Homocysteine => H+ + NH3 + 2-Oxobutyrate + H2S  (cytosol)
   Genes: gnl_DSMZ_unitig_0_quiver_consensus_2224763_2225905 or gnl_DSMZ_unitig_0_quiver_consensus_4082513_4083709 or gnl_DSMZ_unitig_0_quiver_consensus_586552_585299
   KEGG R01283; MetaNetX MNXR106902